Propanoate Metabolism in an organism or community that the file does not name
Subsystem of target_model_Cluster03_t1pks_t3pks_nrps (kaist-sbml/gem), a genome-scale metabolic model of an organism or community that the file does not name. It holds 6 reactions and 31 genes.

- Succinyl-CoA <=> (R)-Methylmalonyl-CoA in the cytoplasm. methylmalonyl-CoA mutase, encoded by SVEN_RS32585 or SVEN_RS25150 or SVEN_RS31255 or SVEN_RS32590 or SVEN_RS22555.
- (R)-Methylmalonyl-CoA <=> (S)-Methylmalonyl-CoA in the cytoplasm. methylmalonyl-CoA epimerase (EC 5.1.99.1), encoded by SVEN_RS25055.
- Malonate semialdehyde + Coenzyme A + Nicotinamide adenine dinucleotide => Acetyl-CoA + CO2 + Nicotinamide adenine dinucleotide - reduced in the cytoplasm. methylmalonate-semialdehyde dehydrogenase (malonic semialdehyde) (EC 1.2.1, 1.2.1.18, 1.2.1.27), encoded by SVEN_RS26395 or SVEN_RS10005 or SVEN_RS35375 or SVEN_RS05885 or SVEN_RS06470 or SVEN_RS12415 or SVEN_RS22155 or SVEN_RS01540 or SVEN_RS22740 or SVEN_RS00585 or SVEN_RS27650 or SVEN_RS26525 or SVEN_RS16190 or SVEN_RS02380 or SVEN_RS33565 or SVEN_RS15285 or SVEN_RS26455.
- Nicotinamide adenine dinucleotide + (S)-Methylmalonate semialdehyde + Coenzyme A => Propanoyl-CoA + CO2 + Nicotinamide adenine dinucleotide - reduced in the cytoplasm. methylmalonate-semialdehyde dehydrogenase (methymalonate semialdehyde), encoded by SVEN_RS26395 or SVEN_RS10005 or SVEN_RS35375 or SVEN_RS05885 or SVEN_RS06470 or SVEN_RS12415 or SVEN_RS22155 or SVEN_RS01540 or SVEN_RS22740 or SVEN_RS00585 or SVEN_RS27650 or SVEN_RS26525 or SVEN_RS16190 or SVEN_RS02380 or SVEN_RS33565 or SVEN_RS15285 or SVEN_RS26455.
- Propanoyl-CoA + ATP + Bicarbonate => ADP + H+ + Phosphate + (S)-Methylmalonyl-CoA in the cytoplasm. propionyl-CoA carboxylase (EC 6.4.1.3), encoded by (SVEN_RS12625 and SVEN_RS22830 and SVEN_RS20795 and SVEN_RS25900 and SVEN_RS29720 and SVEN_RS22800 and SVEN_RS20800 and SVEN_RS12630) or (SVEN_RS12625 and SVEN_RS22830 and SVEN_RS20795 and SVEN_RS25900 and SVEN_RS29720 and SVEN_RS22800 and SVEN_RS20800 and SVEN_RS12630) or SVEN_RS22800 or SVEN_RS20800 or SVEN_RS12630.
- Coenzyme A + Nicotinamide adenine dinucleotide + (S)-Methylmalonate semialdehyde => H+ + (R)-Methylmalonyl-CoA + Nicotinamide adenine dinucleotide - reduced in the cytoplasm. methylmalonate-semialdehyde dehydrogenase (methymalonate semialdehyde, non-decarboxylating), encoded by SVEN_RS26395 or SVEN_RS10005 or SVEN_RS35375 or SVEN_RS05885 or SVEN_RS06470 or SVEN_RS12415 or SVEN_RS22155 or SVEN_RS01540 or SVEN_RS22740 or SVEN_RS00585 or SVEN_RS27650 or SVEN_RS26525 or SVEN_RS16190 or SVEN_RS02380 or SVEN_RS33565 or SVEN_RS15285 or SVEN_RS26455.

Genes: SVEN_RS25055, SVEN_RS32585, SVEN_RS25150, SVEN_RS31255, SVEN_RS32590, SVEN_RS22555, SVEN_RS26395, SVEN_RS10005, SVEN_RS35375, SVEN_RS05885, SVEN_RS06470, SVEN_RS12415, SVEN_RS22155, SVEN_RS01540, SVEN_RS22740, SVEN_RS00585, SVEN_RS27650, SVEN_RS26525, SVEN_RS16190, SVEN_RS02380, SVEN_RS33565, SVEN_RS15285, SVEN_RS26455, SVEN_RS12625, SVEN_RS22830, SVEN_RS20795, SVEN_RS25900, SVEN_RS29720, SVEN_RS22800, SVEN_RS20800, SVEN_RS12630